# Naphthalene degradation - Candidatus Arthromitus sp. SFB-mouse-NL
KEGG pathway aso00626
Organism: Candidatus Arthromitus sp. SFB-mouse-NL (Prokaryotes > Bacteria > Clostridia > Neoarthromitus)
The steps and any description are KEGG's general ones. This genome's genes are matched to them by orthology.
Class: Metabolism > Xenobiotics biodegradation and metabolism

[Reactions]
* 1-Hydroxymethylnaphthalene => 1-Naphthaldehyde. 1-Hydroxymethylnaphthalene + NAD+ <=> 1-Naphthaldehyde + NADH + H+ (R06917, EC 1.1.1.1). Catalysed by acetaldehyde dehydrogenase / alcohol dehydrogenase: SFBmNL_01415.
* (2-Naphthyl)methanol => 2-Naphthaldehyde. (2-Naphthyl)methanol + NAD+ <=> 2-Naphthaldehyde + NADH + H+ (R06927, EC 1.1.1.1). Catalysed by acetaldehyde dehydrogenase / alcohol dehydrogenase: SFBmNL_01415.
